Phenylalanine metabolism in Clostridium hathewayi 12489931
Subsystem of AGORA 1.03 Clostridium hathewayi 12489931, a genome-scale metabolic model of Clostridium hathewayi 12489931. It holds 11 reactions and 22 genes.

reaction | equation | compartment | EC | gene rule | PMID
DDPA: 3-deoxy-D-arabino-heptulosonate 7-phosphate synthetase | D-Erythrose 4-phosphate + H2O + Phosphoenolpyruvate → 2-Dehydro-3-deoxy-D-arabino-heptonate 7-phosphate + phosphate | cytosol | 2.5.1.54 | (g.32467.CDS.26) and (g.32467.CDS.4532) | -
DHQS: 3-dehydroquinate synthase | 2-Dehydro-3-deoxy-D-arabino-heptonate 7-phosphate → 3-Dehydroquinate + phosphate | cytosol | 4.2.3.4 | g.32467.CDS.4231 | -
DHQTi: 3-dehydroquinate dehydratase, irreversible | 3-Dehydroquinate → 3-Dehydroshikimate + H2O | cytosol | 4.2.1.10 | g.32467.CDS.4062 | -
SHK3Dr: shikimate dehydrogenase | 3-Dehydroshikimate + H+ + NADPH ⇌ NADP+ + Shikimate | cytosol | 1.1.1.25, 1.1.1.282 | ((g.32467.CDS.4741)) or ((g.32467.CDS.684)) | -
SHKK: shikimate kinase | ATP + Shikimate → ADP + H+ + Shikimate 5-phosphate | cytosol | 2.7.1.71 | 999412.4.peg.4006 or 999412.4.peg.6043 | -
PSCVT: 3-phosphoshikimate 1-carboxyvinyltransferase | Phosphoenolpyruvate + Shikimate 5-phosphate ⇌ 5-O-(1-Carboxyvinyl)-3-phosphoshikimate + phosphate | cytosol | 2.5.1.19 | 999412.4.peg.294 | -
CHORS: chorismate synthase | 5-O-(1-Carboxyvinyl)-3-phosphoshikimate → chorismate + phosphate | cytosol | 4.2.3.5 | 999412.4.peg.5370 | -
CHORM: chorismate mutase | chorismate → Prephenate | cytosol | 5.4.99.5 | 999412.4.peg.1978 | -
LARGNAT: L-arogenate:2-oxoglutarate aminotransferase | L-Arogenate + Oxaloacetate ⇌ L-aspartate(1-) + Prephenate | cytosol | - | 999412.4.peg.1632 or 999412.4.peg.1917 or 999412.4.peg.2285 or 999412.4.peg.2590 or 999412.4.peg.2630 or 999412.4.peg.3550 or 999412.4.peg.3551 or 999412.4.peg.3924 or 999412.4.peg.4901 or 999412.4.peg.5283 or 999412.4.peg.829 | -
PPNDH: prephenate dehydratase | H+ + Prephenate → CO2 + H2O + keto-phenylpyruvate | cytosol | 4.2.1.51, 4.2.1.91 | 999412.4.peg.1978 | -
PHETA1: Phenylalanine Transaminase | 2-Oxoglutarate + L-phenylalanine ⇌ L-glutamate(1-) + keto-phenylpyruvate | cytosol | 2.6.1.1, 2.6.1.5, 2.6.1.57 | 999412.4.peg.3551 | -